Glutathione metabolism in Streptococcus pneumoniae 2080913
Subsystem of AGORA2 Streptococcus pneumoniae 2080913, a genome-scale metabolic model of Streptococcus pneumoniae 2080913, version 2.01. It holds 5 reactions and 3 genes.

1. Alanyl Aminopeptidase (Cys-Gly) (AMPTASECG), EC 3.4.11.1, 3.4.11.2, 3.4.11.23, 3.4.13.-, 3.4.13.18
   L-cysteinylglycine + H2O => L-cysteine + Glycine  (cytosol)
   Genes: AMCSP17_RS08275 or AMCSP17_RS04110
   Rhea 28786; KEGG R00899; MetaNetX MNXR95828

2. Gamma-Glutamylcysteine Synthetase (GLUCYS), EC 6.3.2.2
   ATP + L-cysteine + L-glutamate => ADP + gamma-L-Glutamyl-L-cysteine + H+ + phosphate  (cytosol)
   Rhea 13288; KEGG R00894; MetaNetX MNXR100074

3. Glutathione Synthetase (GTHS), EC 6.3.2.3
   ATP + gamma-L-Glutamyl-L-cysteine + Glycine => ADP + Reduced glutathione + H+ + phosphate  (cytosol)
   Rhea 13560; KEGG R00497; MetaNetX MNXR100450

4. glutathione disulfide reductase (GTHRD), EC 1.8.1.7
   2 Reduced glutathione + NADP+ <=> Oxidized glutathione + H+ + NADPH  (cytosol)
   Genes: AMCSP17_RS06855
   MetaNetX MNXR2826

5. Gamma-glutamyltransferase (GGTA), EC 2.3.2.2
   L-cysteinylglycine + L-glutamate => Reduced glutathione + H2O  (cytosol)
   MetaNetX MNXR31648